# Ascorbate and aldarate metabolism - Xanthomonas sp. SI
KEGG pathway xai00053
Organism: Xanthomonas sp. SI (Prokaryotes > Bacteria > other Gammaproteobacteria > Xanthomonas)
The steps and any description are KEGG's general ones. This genome's genes are matched to them by orthology.
Only part of this genome's gene assignments is listed here.
Class: Metabolism > Carbohydrate metabolism

[UDP-GlcA/GalA biosynthesis, UDP-Glc => UDP-GlcA => UDP-GalA (module M00999, complete in this genome)]
1. UDP-glucose => UDP-glucuronate. UDP-glucose + H2O + 2 NAD+ <=> UDP-glucuronate + 2 NADH + 2 H+ (R00286, EC 1.1.1.22). Catalysed by UDPglucose 6-dehydrogenase: HEP75_02625.
2. UDP-glucuronate <=> UDP-D-galacturonate (R01385, EC 5.1.3.6). Catalysed by UDP-glucuronate 4-epimerase: HEP75_04227.

[Further reactions]
- L-Gulonate <=> L-Gulono-1,4-lactone. L-Gulono-1,4-lactone + H2O <=> L-Gulonate (R02933, EC 3.1.1.17). Catalysed by gluconolactonase: HEP75_04289.
- L-Galactose => L-Galactono-1,4-lactone. L-Galactose + NAD+ <=> L-Galactono-1,4-lactone + NADH + H+ (R07675, EC 1.1.1.122). Catalysed by D-threo-aldose 1-dehydrogenase: HEP75_03969.
- 2,5-Dioxopentanoate <=> 2-Oxoglutarate. 2,5-Dioxopentanoate + NADP+ + H2O <=> 2-Oxoglutarate + NADPH + H+ (R00264, EC 1.2.1.26). Catalysed by 2,5-dioxopentanoate dehydrogenase: HEP75_01859.
- L-Arabinono-1,4-lactone <=> L-Arabinonate. L-Arabinono-1,4-lactone + H2O <=> L-Arabinonate (R02526, EC 3.1.1.15). Catalysed by L-arabinonolactonase: HEP75_02155.
- L-Arabinonate <=> 2-Dehydro-3-deoxy-L-arabinonate. L-Arabinonate <=> 2-Dehydro-3-deoxy-L-arabinonate + H2O (R02522, EC 4.2.1.25). Catalysed by L-arabonate dehydrase: HEP75_02942.

[Modules complete in this genome]
- UDP-GlcA/GalA biosynthesis, UDP-Glc => UDP-GlcA => UDP-GalA (M00999)
